AGORA2 Bifidobacterium animalis subsp lactis B420: Ubiquinone and other terpenoid-quinone biosynthesis
Organism: Bifidobacterium animalis subsp lactis B420
15 reactions and 2 genes.

1. Chorismate pyruvate lyase, EC 4.1.3.40
   chorismate => 4-hydroxybenzoate + Pyruvate  (cytosol)

2. Hydroxybenzoate octaprenyltransferase, EC 2.5.1.39
   4-hydroxybenzoate + all-trans-Octaprenyl diphosphate => 3-Octaprenyl-4-hydroxybenzoate + Diphosphate  (cytosol)

3. Octaprenyl-hydroxybenzoate decarboxylase, EC 4.1.1.-
   3-Octaprenyl-4-hydroxybenzoate + H+ => 2-Octaprenylphenol + CO2  (cytosol)

4. 2-Octaprenylphenol hydroxylase (anaerobic)
   2-Octaprenylphenol + 2 ATP + 3 H2O + NAD+ => 2-Octaprenyl-6-hydroxyphenol + 2 ADP + 3 H+ + NADH + 2 phosphate  (cytosol)

5. 2-octaprenyl-6-hydroxyphenol methylase, EC 2.1.1.222, 2.1.1.64
   2-Octaprenyl-6-hydroxyphenol + S-Adenosyl-L-methionine => 2-Octaprenyl-6-methoxyphenol + S-Adenosyl-L-homocysteine + H+  (cytosol)

6. 2-octaprenyl-6-methoxyphenol hydroxylase (anaerobic), EC 1.14.13.-
   2-Octaprenyl-6-methoxyphenol + 2 ATP + 3 H2O + NAD+ => 2-Octaprenyl-6-methoxy-1,4-benzoquinol + 2 ADP + 3 H+ + NADH + 2 phosphate  (cytosol)

7. 2-Octaprenyl-6-methoxy-benzoquinol methylase, EC 2.1.1.201
   2-Octaprenyl-6-methoxy-1,4-benzoquinol + S-Adenosyl-L-methionine => 2-Octaprenyl-3-methyl-6-methoxy- 1,4-benzoquinol + S-Adenosyl-L-homocysteine + H+  (cytosol)

8. 2-Octaprenyl-3-methyl-6-methoxy-1,4-benzoquinol hydroxylase (anaerobic), EC 1.14.13.-
   2-Octaprenyl-3-methyl-6-methoxy- 1,4-benzoquinol + 2 ATP + 3 H2O + NAD+ => 2-Octaprenyl-3-methyl-5-hydroxy-6-methoxy-1,4-benzoquinol + 2 ADP + 3 H+ + NADH + 2 phosphate  (cytosol)

9. 3-Dimethylubiquinonol 3-methyltransferase, EC 2.1.1.64
   2-Octaprenyl-3-methyl-5-hydroxy-6-methoxy-1,4-benzoquinol + S-Adenosyl-L-methionine => S-Adenosyl-L-homocysteine + H+ + Ubiquinol-8  (cytosol)

10. S-adenosylmethione:2-demthylmenaquinone methyltransferase (menaquinone 7), reversed, EC 2.1.1.163
   S-Adenosyl-L-homocysteine + H+ + Menaquinone 7 => 2-Demethylmenaquinone 7 + S-Adenosyl-L-methionine  (cytosol)

11. 1,4-dihydroxy-2-naphthoate polyprenyltransferase, EC 2.5.1.74
   2-Demethylmenaquinone 7 + CO2 + NADH + Diphosphate => 1,4-Dihydroxy-2-naphthoate + all-trans-Heptaprenyl diphosphate + NAD+  (cytosol)

12. 1,4-dihydroxy-2-naphthoate octaprenyltransferase (EC 2.5.1.74)
   1,4-Dihydroxy-2-naphthoate + Phytyl diphosphate <=> CO2 + Demethylphylloquinone + H+ + Diphosphate  (cytosol)
   Genes: WP_012619717.1

13. 1,4-dihydroxy-2-naphthoate octaprenyltransferase
   1,4-Dihydroxy-2-naphthoate + all-trans-Octaprenyl diphosphate => 2-Demethylmenaquinone 8 + CO2 + H+ + Diphosphate  (cytosol)
   Genes: 1168290.3.447.peg

14. 1,4-dihydroxy-2-naphthoate octaprenyltransferase, EC 2.5.1.74
   1,4-Dihydroxy-2-naphthoate + H+ + all-trans-Octaprenyl diphosphate => 2-Demethylmenaquinol 8 + CO2 + Diphosphate  (cytosol)
   Genes: WP_012619717.1

15. S-adenosylmethione:2-demthylmenaquinole methyltransferase (menaquinone 8), EC 2.1.1.163
   2-Demethylmenaquinol 8 + S-Adenosyl-L-methionine => S-Adenosyl-L-homocysteine + H+ + Menaquinol 8  (cytosol)

Genes: WP_012619717.1, 1168290.3.447.peg